BC (cumbof/muODE), a genome-scale metabolic model of an organism or community that the file does not name: subsystems with one or two reactions (part 1 of 3)

glycolate and glyoxylate degradation I
- H+ + 2 Glyoxalate => CO2 + Tartronate semialdehyde in the cytosol. glyoxylate carboxy-lyase (dimerizing; tartronate-semialdehyde-forming) (EC 4.1.1.47), encoded by CP022412_2_3583.

NA-F0F1ATPSYN
- H2O + ATP => H+ + ADP + Phosphate in the cytosol. ATP phosphohydrolase (protein-secreting) (EC 7.1.2.2), encoded by CP022412_2_2487 or CP022412_2_2891 or CP022412_2_2881.
- H+ [cytosol] + ADP [cytosol] + Phosphate [cytosol] + 4 Na+ [extracellular space] => H2O [cytosol] + ATP [cytosol] + 4 Na+ [cytosol]. Na+ F1FO ATP synthase (EC 7.2.2.1), encoded by CP022412_2_2487 or CP022412_2_2891.

PI-ABC-TRANS
- H2O + ATP => H+ + ADP + Phosphate in the cytosol. ATP phosphohydrolase (protein-secreting) (EC 7.1.2.2), encoded by CP022412_2_2487 or CP022412_2_2891 or CP022412_2_2881.
- H2O [cytosol] + ATP [cytosol] + Phosphate [extracellular space] => H+ [cytosol] + ADP [cytosol] + 2 Phosphate [cytosol]. phosphate-transporting ATPase (EC 7.3.2.1), encoded by CP022412_2_1499 or CP022412_2_2907.

arsenate detoxification III (mycothiol)
- H2O + ATP => H+ + ADP + Phosphate in the cytosol. ATP phosphohydrolase (protein-secreting) (EC 7.1.2.2), encoded by CP022412_2_2487 or CP022412_2_2891 or CP022412_2_2881.

arsenate detoxification II
- H2O + ATP => H+ + ADP + Phosphate in the cytosol. ATP phosphohydrolase (protein-secreting) (EC 7.1.2.2), encoded by CP022412_2_2487 or CP022412_2_2891 or CP022412_2_2881.

molybdenum cofactor biosynthesis
- H2O + ATP => H+ + ADP + Phosphate in the cytosol. ATP phosphohydrolase (protein-secreting) (EC 7.1.2.2), encoded by CP022412_2_2487 or CP022412_2_2891 or CP022412_2_2881.
- H2O [cytosol] + ATP [cytosol] + Molybdate [extracellular space] => H+ [cytosol] + ADP [cytosol] + Phosphate [cytosol] + Molybdate [cytosol]. ATP phosphohydrolase (molybdate-importing) (EC 3.6.3.29, 3.A.1.8.-), no gene assigned.

roxarsone degradation I
- H2O + ATP => H+ + ADP + Phosphate in the cytosol. ATP phosphohydrolase (protein-secreting) (EC 7.1.2.2), encoded by CP022412_2_2487 or CP022412_2_2891 or CP022412_2_2881.

arsenate detoxification I
- H2O + ATP => H+ + ADP + Phosphate in the cytosol. ATP phosphohydrolase (protein-secreting) (EC 7.1.2.2), encoded by CP022412_2_2487 or CP022412_2_2891 or CP022412_2_2881.
- H2O [cytosol] + ATP [cytosol] + Phosphate [extracellular space] => H+ [cytosol] + ADP [cytosol] + 2 Phosphate [cytosol]. phosphate-transporting ATPase (EC 7.3.2.1), encoded by CP022412_2_1499 or CP022412_2_2907.

PWY-8421
- H2O + ATP => H+ + ADP + Phosphate in the cytosol. ATP phosphohydrolase (protein-secreting) (EC 7.1.2.2), encoded by CP022412_2_2487 or CP022412_2_2891 or CP022412_2_2881.
- H2O [cytosol] + ATP [cytosol] + kdo2-lipid a [cytosol] => H+ [cytosol] + ADP [cytosol] + Phosphate [cytosol] + kdo2-lipid a [extracellular space]. ATP phosphohydrolase (lipopolysaccharide-exporting) (EC 7.5.2.5), encoded by CP022412_2_887.

PWY-8422
- H2O + ATP => H+ + ADP + Phosphate in the cytosol. ATP phosphohydrolase (protein-secreting) (EC 7.1.2.2), encoded by CP022412_2_2487 or CP022412_2_2891 or CP022412_2_2881.
- H2O [cytosol] + ATP [cytosol] + kdo2-lipid a [cytosol] => H+ [cytosol] + ADP [cytosol] + Phosphate [cytosol] + kdo2-lipid a [extracellular space]. ATP phosphohydrolase (lipopolysaccharide-exporting) (EC 7.5.2.5), encoded by CP022412_2_887.

PWY-8423
- H2O + ATP => H+ + ADP + Phosphate in the cytosol. ATP phosphohydrolase (protein-secreting) (EC 7.1.2.2), encoded by CP022412_2_2487 or CP022412_2_2891 or CP022412_2_2881.
- H2O [cytosol] + ATP [cytosol] + kdo2-lipid a [cytosol] => H+ [cytosol] + ADP [cytosol] + Phosphate [cytosol] + kdo2-lipid a [extracellular space]. ATP phosphohydrolase (lipopolysaccharide-exporting) (EC 7.5.2.5), encoded by CP022412_2_887.

PWY2B4Q-9
- H2O + ATP => H+ + ADP + Phosphate in the cytosol. ATP phosphohydrolase (protein-secreting) (EC 7.1.2.2), encoded by CP022412_2_2487 or CP022412_2_2891 or CP022412_2_2881.
- H2O [cytosol] + ATP [cytosol] + kdo2-lipid a [cytosol] => H+ [cytosol] + ADP [cytosol] + Phosphate [cytosol] + kdo2-lipid a [extracellular space]. ATP phosphohydrolase (lipopolysaccharide-exporting) (EC 7.5.2.5), encoded by CP022412_2_887.

glutathione-peroxide redox reactions
- NAD + 2 GSH <=> H+ + NADH + Oxidized glutathione in the cytosol. glutathione:NAD+ oxidoreductase (EC 1.8.1.7), encoded by CP022412_2_2002 or CP022412_2_3138 or CP022412_2_376 or CP022412_2_707.
- 2 GSH + NADP <=> H+ + Oxidized glutathione + NADPH in the cytosol. glutathione:NADP+ oxidoreductase (EC 1.8.1.7), encoded by CP022412_2_2002 or CP022412_2_3138 or CP022412_2_376 or CP022412_2_707.

L-glutamine degradation II
- H+ + NADPH + 2-Oxoglutarate + L-Glutamine => NADP + 2 L-Glutamate in the cytosol. L-Glutamate:NADP+ oxidoreductase (transaminating) (EC 1.4.1.13), encoded by (CP022412_2_1521 or CP022412_2_2815) and CP022412_2_2814.
- H2O + NADP + L-Glutamate <=> H+ + NADPH + 2-Oxoglutarate + NH3 in the cytosol. L-Glutamate:NADP+ oxidoreductase (deaminating) (EC 1.4.1.3, 1.4.1.4), encoded by ((CP022412_2_1521 or CP022412_2_2815) and CP022412_2_2814) or CP022412_2_3477 or CP022412_2_3485.

cyanate degradation
- H+ + H2CO3 <=> CO2 + H2O in the cytosol. carbonate hydro-lyase (carbon-dioxide-forming) (EC 4.2.1.1), encoded by CP022412_2_1359 and (CP022412_2_1360 or CP022412_2_1361 or CP022412_2_1365) and CP022412_2_1366.

H2CO3-ANHYDRASE
- H+ + H2CO3 <=> CO2 + H2O in the cytosol. carbonate hydro-lyase (carbon-dioxide-forming) (EC 4.2.1.1), encoded by CP022412_2_1359 and (CP022412_2_1360 or CP022412_2_1361 or CP022412_2_1365) and CP022412_2_1366.

CO2 fixation into oxaloacetate (anaplerotic)
- H+ + H2CO3 <=> CO2 + H2O in the cytosol. carbonate hydro-lyase (carbon-dioxide-forming) (EC 4.2.1.1), encoded by CP022412_2_1359 and (CP022412_2_1360 or CP022412_2_1361 or CP022412_2_1365) and CP022412_2_1366.

NAD biosynthesis III (from nicotinamide)
- ATP + Nicotinamide ribonucleotide <=> NAD + PPi in the cytosol. ATP:nicotinamide-nucleotide adenylyltransferase (EC 2.7.7.18), encoded by CP022412_2_3524.
- ATP + Nicotinate ribonucleotide <=> PPi + Deamido-NAD in the cytosol. ATP:nicotinamide-nucleotide adenylyltransferase (EC 2.7.7.18), encoded by CP022412_2_3524.

NAD salvage pathway IV (from nicotinamide riboside)
- ATP + Nicotinamide ribonucleotide <=> NAD + PPi in the cytosol. ATP:nicotinamide-nucleotide adenylyltransferase (EC 2.7.7.18), encoded by CP022412_2_3524.
- ATP + Nicotinate ribonucleotide <=> PPi + Deamido-NAD in the cytosol. ATP:nicotinamide-nucleotide adenylyltransferase (EC 2.7.7.18), encoded by CP022412_2_3524.

guadinomine B biosynthesis
- CO2 + H2O + 2 ATP + NH3 => 3 H+ + 2 ADP + Phosphate + Carbamoylphosphate in the cytosol. Carbon-dioxide:ammonia ligase (ADP-forming,carbamate-phosphorylating) (EC 6.3.4.16), encoded by CP022412_2_1187 or CP022412_2_2811.

S-adenosyl-L-methionine biosynthesis
- H2O + ATP + L-Methionine => H+ + Phosphate + PPi + S-Adenosyl-L-methionine in the cytosol. ATP:L-methionine S-adenosyltransferase (EC 2.5.1.6), encoded by CP022412_2_722.
- H2O + ATP + Selenomethionine => H+ + Phosphate + PPi + Se-Adenosylselenomethionine in the cytosol. ATP:L-selenomethione S-adenosyltransferase (EC 2.5.1.6), encoded by CP022412_2_722.

L-carnitine degradation III
- NAD + L-Malate => CO2 + Pyruvate + NADH in the cytosol. (S)-malate:NAD+ oxidoreductase (decarboxylating) (EC 1.1.1.38), encoded by CP022412_2_3475.
- H+ + Oxaloacetate => CO2 + Pyruvate in the cytosol. oxaloacetate carboxy-lyase (pyruvate-forming) (EC 1.1.1.40), encoded by CP022412_2_3280 or CP022412_2_3288 or CP022412_2_3475.

L-malate degradation II
- NAD + L-Malate => CO2 + Pyruvate + NADH in the cytosol. (S)-malate:NAD+ oxidoreductase (decarboxylating) (EC 1.1.1.38), encoded by CP022412_2_3475.
- H+ + Oxaloacetate => CO2 + Pyruvate in the cytosol. oxaloacetate carboxy-lyase (pyruvate-forming) (EC 1.1.1.40), encoded by CP022412_2_3280 or CP022412_2_3288 or CP022412_2_3475.

2-hydroxypenta-2,4-dienoate degradation
- NAD + CoA + Acetaldehyde <=> H+ + NADH + Acetyl-CoA in the cytosol. acetaldehyde:NAD+ oxidoreductase (CoA-acetylating) (EC 1.2.1.10), no gene assigned.
- NAD + CoA + Butanal <=> H+ + NADH + Butyryl-CoA in the cytosol. butanal:NAD+ oxidoreductase (CoA-acylating) (EC 1.2.1.10), no gene assigned.

triethylamine degradation
- NAD + CoA + Acetaldehyde <=> H+ + NADH + Acetyl-CoA in the cytosol. acetaldehyde:NAD+ oxidoreductase (CoA-acetylating) (EC 1.2.1.10), no gene assigned.
- NAD + CoA + Butanal <=> H+ + NADH + Butyryl-CoA in the cytosol. butanal:NAD+ oxidoreductase (CoA-acylating) (EC 1.2.1.10), no gene assigned.

sulfoacetaldehyde degradation IV
- NAD + CoA + Acetaldehyde <=> H+ + NADH + Acetyl-CoA in the cytosol. acetaldehyde:NAD+ oxidoreductase (CoA-acetylating) (EC 1.2.1.10), no gene assigned.
- NAD + CoA + Butanal <=> H+ + NADH + Butyryl-CoA in the cytosol. butanal:NAD+ oxidoreductase (CoA-acylating) (EC 1.2.1.10), no gene assigned.

acetate and ATP formation from acetyl-CoA II
- ATP + CoA + Acetate <=> ADP + Phosphate + Acetyl-CoA in the cytosol. Acetate:CoA ligase (ADP-forming) (EC 6.2.1.13), encoded by CP022412_2_528.
- ATP + CoA + Propionate <=> ADP + Phosphate + Propionyl-CoA in the cytosol. Propanoate:CoA ligase (ADP-forming) (EC 6.2.1.13), encoded by CP022412_2_528.

sulfoacetaldehyde degradation I
- Phosphate + Acetyl-CoA <=> CoA + Acetylphosphate in the cytosol. acetyl-CoA:phosphate acetyltransferase (EC 2.3.1.8), encoded by CP022412_2_1053.
- Phosphate + Sulfoacetaldehyde => Acetylphosphate + Sulfite in the cytosol. acetyl-phosphate:sulfite S-acetyltransferase (acyl-phosphate hydrolysing, 2-oxoethyl-forming) (EC 2.3.3.15), encoded by CP022412_2_3583.

sulfolactate degradation II
- Phosphate + Acetyl-CoA <=> CoA + Acetylphosphate in the cytosol. acetyl-CoA:phosphate acetyltransferase (EC 2.3.1.8), encoded by CP022412_2_1053.
- Phosphate + Sulfoacetaldehyde => Acetylphosphate + Sulfite in the cytosol. acetyl-phosphate:sulfite S-acetyltransferase (acyl-phosphate hydrolysing, 2-oxoethyl-forming) (EC 2.3.3.15), encoded by CP022412_2_3583.

L-alanine degradation II (to D-lactate)
- H2O + NAD + L-Glutamate <=> H+ + NADH + 2-Oxoglutarate + NH3 in the cytosol. L-Glutamate:NAD+ oxidoreductase (deaminating) (EC 1.4.1.2), encoded by CP022412_2_3477 or CP022412_2_3485.
- NAD + D-Lactate <=> Pyruvate + H+ + NADH in the cytosol. (R)-Lactate:NAD+ oxidoreductase (EC 1.1.1.28), encoded by CP022412_2_3173.

L-glutamate degradation I
- H2O + NAD + L-Glutamate <=> H+ + NADH + 2-Oxoglutarate + NH3 in the cytosol. L-Glutamate:NAD+ oxidoreductase (deaminating) (EC 1.4.1.2), encoded by CP022412_2_3477 or CP022412_2_3485.

L-glutamate biosynthesis II
- H2O + NAD + L-Glutamate <=> H+ + NADH + 2-Oxoglutarate + NH3 in the cytosol. L-Glutamate:NAD+ oxidoreductase (deaminating) (EC 1.4.1.2), encoded by CP022412_2_3477 or CP022412_2_3485.
- H2O + NADP + L-Glutamate <=> H+ + NADPH + 2-Oxoglutarate + NH3 in the cytosol. L-Glutamate:NADP+ oxidoreductase (deaminating) (EC 1.4.1.3, 1.4.1.4), encoded by ((CP022412_2_1521 or CP022412_2_2815) and CP022412_2_2814) or CP022412_2_3477 or CP022412_2_3485.

L-glutamate degradation V (via hydroxyglutarate)
- H2O + NAD + L-Glutamate <=> H+ + NADH + 2-Oxoglutarate + NH3 in the cytosol. L-Glutamate:NAD+ oxidoreductase (deaminating) (EC 1.4.1.2), encoded by CP022412_2_3477 or CP022412_2_3485.
- 2 NADH + 2 Oxidizedferredoxin + Crotonyl-CoA => 2 NAD + Butyryl-CoA + 2 Reducedferredoxin in the cytosol. Butyryl-CoA dehydrogenase (Etf complex) (EC 1.3.1.109), encoded by CP022412_2_3340.

4-aminobutanoate degradation V
- H2O + NAD + L-Glutamate <=> H+ + NADH + 2-Oxoglutarate + NH3 in the cytosol. L-Glutamate:NAD+ oxidoreductase (deaminating) (EC 1.4.1.2), encoded by CP022412_2_3477 or CP022412_2_3485.
- 2 NADH + 2 Oxidizedferredoxin + Crotonyl-CoA => 2 NAD + Butyryl-CoA + 2 Reducedferredoxin in the cytosol. Butyryl-CoA dehydrogenase (Etf complex) (EC 1.3.1.109), encoded by CP022412_2_3340.

L-glutamate degradation X
- H2O + NAD + L-Glutamate <=> H+ + NADH + 2-Oxoglutarate + NH3 in the cytosol. L-Glutamate:NAD+ oxidoreductase (deaminating) (EC 1.4.1.2), encoded by CP022412_2_3477 or CP022412_2_3485.
- H2O + NADP + L-Glutamate <=> H+ + NADPH + 2-Oxoglutarate + NH3 in the cytosol. L-Glutamate:NADP+ oxidoreductase (deaminating) (EC 1.4.1.3, 1.4.1.4), encoded by ((CP022412_2_1521 or CP022412_2_2815) and CP022412_2_2814) or CP022412_2_3477 or CP022412_2_3485.

ethene biosynthesis IV (engineered)
- H2O + NAD + L-Glutamate <=> H+ + NADH + 2-Oxoglutarate + NH3 in the cytosol. L-Glutamate:NAD+ oxidoreductase (deaminating) (EC 1.4.1.2), encoded by CP022412_2_3477 or CP022412_2_3485.

L-glutamate degradation XI (reductive Stickland reaction)
- H2O + NAD + L-Glutamate <=> H+ + NADH + 2-Oxoglutarate + NH3 in the cytosol. L-Glutamate:NAD+ oxidoreductase (deaminating) (EC 1.4.1.2), encoded by CP022412_2_3477 or CP022412_2_3485.
- 2 NADH + 2 Oxidizedferredoxin + Crotonyl-CoA => 2 NAD + Butyryl-CoA + 2 Reducedferredoxin in the cytosol. Butyryl-CoA dehydrogenase (Etf complex) (EC 1.3.1.109), encoded by CP022412_2_3340.

L-glutamate biosynthesis III
- H2O + NADP + L-Glutamate <=> H+ + NADPH + 2-Oxoglutarate + NH3 in the cytosol. L-Glutamate:NADP+ oxidoreductase (deaminating) (EC 1.4.1.3, 1.4.1.4), encoded by ((CP022412_2_1521 or CP022412_2_2815) and CP022412_2_2814) or CP022412_2_3477 or CP022412_2_3485.

trans-4-hydroxy-L-proline degradation II
- H2O + NADP + 2,5-Dioxopentanoate <=> 2 H+ + NADPH + 2-Oxoglutarate in the cytosol. 2,5-dioxopentanoate:NADP+ 5-oxidoreductase (EC 1.2.1.3), no gene assigned.

L-arabinose degradation III
- H2O + NADP + 2,5-Dioxopentanoate <=> 2 H+ + NADPH + 2-Oxoglutarate in the cytosol. 2,5-dioxopentanoate:NADP+ 5-oxidoreductase (EC 1.2.1.3), no gene assigned.
- L-Arabinonate => H2O + 2-Dehydro-3-deoxy-L-pentonate in the cytosol. L-Arabinonate hydro-lyase (EC 4.2.1.25), encoded by CP022412_2_3584.

D-galacturonate degradation II
- H2O + NADP + 2,5-Dioxopentanoate <=> 2 H+ + NADPH + 2-Oxoglutarate in the cytosol. 2,5-dioxopentanoate:NADP+ 5-oxidoreductase (EC 1.2.1.3), no gene assigned.

D-galactarate degradation II
- H2O + NADP + 2,5-Dioxopentanoate <=> 2 H+ + NADPH + 2-Oxoglutarate in the cytosol. 2,5-dioxopentanoate:NADP+ 5-oxidoreductase (EC 1.2.1.3), no gene assigned.
- D-Mucic acid => H2O + 5-Dehydro-4-deoxy-D-glucarate in the cytosol. galactarate hydro-lyase (5-dehydro-4-deoxy-D-glucarate-forming) (EC 4.2.1.42), encoded by CP022412_2_2868.

D-glucarate degradation II
- H2O + NADP + 2,5-Dioxopentanoate <=> 2 H+ + NADPH + 2-Oxoglutarate in the cytosol. 2,5-dioxopentanoate:NADP+ 5-oxidoreductase (EC 1.2.1.3), no gene assigned.

D-glucuronate degradation II
- H2O + NADP + 2,5-Dioxopentanoate <=> 2 H+ + NADPH + 2-Oxoglutarate in the cytosol. 2,5-dioxopentanoate:NADP+ 5-oxidoreductase (EC 1.2.1.3), no gene assigned.

L-lyxonate degradation
- H2O + NADP + 2,5-Dioxopentanoate <=> 2 H+ + NADPH + 2-Oxoglutarate in the cytosol. 2,5-dioxopentanoate:NADP+ 5-oxidoreductase (EC 1.2.1.3), no gene assigned.

D-xylose degradation V
- H2O + NADP + 2,5-Dioxopentanoate <=> 2 H+ + NADPH + 2-Oxoglutarate in the cytosol. 2,5-dioxopentanoate:NADP+ 5-oxidoreductase (EC 1.2.1.3), no gene assigned.
- D-Xylonate => H2O + 2-Dehydro-3-deoxy-D-xylonate in the cytosol. D-Xylonate hydro-lyase (EC 4.2.1.82), encoded by CP022412_2_3584.

coenzyme B biosynthesis
- H+ + CoA + Homocitrate <=> H2O + 2-Oxoglutarate + Acetyl-CoA in the cytosol. acetyl-CoA:2-oxoglutarate C-acetyltransferase (thioester-hydrolysing, carboxymethyl forming) (EC 2.3.3.14), encoded by CP022412_2_3387.

FeMo cofactor biosynthesis
- H+ + CoA + Homocitrate <=> H2O + 2-Oxoglutarate + Acetyl-CoA in the cytosol. acetyl-CoA:2-oxoglutarate C-acetyltransferase (thioester-hydrolysing, carboxymethyl forming) (EC 2.3.3.14), encoded by CP022412_2_3387.

oxalate degradation IV
- 2 H+ + O2 + Oxalate => 2 CO2 + H2O2 in the cytosol. oxalate:oxygen oxidoreductase (EC 1.2.3.4), encoded by CP022412_2_1796 or CP022412_2_2480.

superoxide radicals degradation
- 2 H+ + 2 O2- => O2 + H2O2 in the cytosol. Superoxide:superoxide oxidoreductase (EC 1.15.1.1), encoded by CP022412_2_2425.

UDP-alpha-D-glucuronate biosynthesis (from UDP-glucose)
- H2O + 2 NAD + UDP-glucose <=> 3 H+ + 2 NADH + UDPglucuronate in the cytosol. UDP-glucose:NAD+ 6-oxidoreductase (EC 1.1.1.22), encoded by CP022412_2_2563 or CP022412_2_2647 or CP022412_2_3661.

teichuronic acid biosynthesis (B. subtilis 168)
- H2O + 2 NAD + UDP-glucose <=> 3 H+ + 2 NADH + UDPglucuronate in the cytosol. UDP-glucose:NAD+ 6-oxidoreductase (EC 1.1.1.22), encoded by CP022412_2_2563 or CP022412_2_2647 or CP022412_2_3661.
- UDP-N-acetylglucosamine <=> UDP-N-acetyl-D-galactosamine in the cytosol. UDP-N-acetyl-D-glucosamine 4-epimerase (EC 5.1.3.7), encoded by CP022412_2_2393.

glycine degradation (Stickland reaction)
- ATP + Acetate <=> ADP + Acetylphosphate in the cytosol. ATP:acetate phosphotransferase (EC 2.7.2.1), encoded by CP022412_2_1054 or CP022412_2_2479.
- ATP + Propionate <=> ADP + Propionyl phosphate in the cytosol. ATP:propanoate phosphotransferase (EC 2.7.2.15, 2.7.2.1), encoded by CP022412_2_1054 or CP022412_2_2479.

glycine biosynthesis III
- Glyoxalate + L-Alanine => Pyruvate + Glycine in the cytosol. L-Alanine:glyoxylate aminotransferase (EC 2.6.1.44), encoded by CP022412_2_1117 or CP022412_2_170 or CP022412_2_3052.

adipate biosynthesis
- ATP + CoA + Succinate <=> ADP + Phosphate + Succinyl-CoA in the cytosol. Succinate:CoA ligase (ADP-forming) (EC 6.2.1.5), encoded by CP022412_2_2616 and CP022412_2_2617.
- H+ + ATP + CoA + Itaconate <=> ADP + Phosphate + Itaconyl-CoA in the cytosol. Itaconate:CoA ligase (ADP-forming) (EC 6.2.1.5), encoded by CP022412_2_2616 and CP022412_2_2617.

adipate degradation
- ATP + CoA + Succinate <=> ADP + Phosphate + Succinyl-CoA in the cytosol. Succinate:CoA ligase (ADP-forming) (EC 6.2.1.5), encoded by CP022412_2_2616 and CP022412_2_2617.
- H+ + ATP + CoA + Itaconate <=> ADP + Phosphate + Itaconyl-CoA in the cytosol. Itaconate:CoA ligase (ADP-forming) (EC 6.2.1.5), encoded by CP022412_2_2616 and CP022412_2_2617.

CMP-N-acetylneuraminate biosynthesis II (bacteria)
- H2O + UDP-N-acetylglucosamine => UDP + N-Acetyl-D-mannosamine in the cytosol. UDP-N-acetyl-D-glucosamine 2-epimerase (EC 5.1.3.14), no gene assigned.

UDP-N-acetyl-D-galactosamine biosynthesis I
- UDP-N-acetylglucosamine <=> UDP-N-acetyl-D-galactosamine in the cytosol. UDP-N-acetyl-D-glucosamine 4-epimerase (EC 5.1.3.7), encoded by CP022412_2_2393.

6-hydroxymethyl-dihydropterin diphosphate biosynthesis III (Chlamydia)
- 3 H2O + GTP => 3 H+ + PPi + Formate + 2,5-Diamino-6-(5'-phosphoribosylamino)-4-pyrimidineone in the cytosol. GTP 7,8-8,9-dihydrolase (diphosphate-forming) (EC 3.5.4.25), encoded by CP022412_2_171.
- Dihydroneopterin => Glycolaldehyde + 6-hydroxymethyl dihydropterin in the cytosol. 2-amino-4-hydroxy-6-(D-erythro-1,2,3-trihydroxypropyl)-7,8-dihydropteridine glycolaldehyde-lyase (EC 4.1.2.25), no gene assigned.

ectoine biosynthesis
- ATP + L-Aspartate <=> ADP + 4-Phospho-L-aspartate in the cytosol. ATP:L-aspartate 4-phosphotransferase (EC 2.7.2.4), encoded by CP022412_2_1277 or CP022412_2_2972.
- Phosphate + NADP + L-Aspartate4-semialdehyde <=> H+ + NADPH + 4-Phospho-L-aspartate in the cytosol. L-Aspartate-4-semialdehyde:NADP+ oxidoreductase (phosphorylating) (EC 1.2.1.11), encoded by CP022412_2_1019.

spermidine biosynthesis II
- ATP + L-Aspartate <=> ADP + 4-Phospho-L-aspartate in the cytosol. ATP:L-aspartate 4-phosphotransferase (EC 2.7.2.4), encoded by CP022412_2_1277 or CP022412_2_2972.
- Phosphate + NADP + L-Aspartate4-semialdehyde <=> H+ + NADPH + 4-Phospho-L-aspartate in the cytosol. L-Aspartate-4-semialdehyde:NADP+ oxidoreductase (phosphorylating) (EC 1.2.1.11), encoded by CP022412_2_1019.

PWY-6559-2
- ATP + L-Aspartate <=> ADP + 4-Phospho-L-aspartate in the cytosol. ATP:L-aspartate 4-phosphotransferase (EC 2.7.2.4), encoded by CP022412_2_1277 or CP022412_2_2972.
- Phosphate + NADP + L-Aspartate4-semialdehyde <=> H+ + NADPH + 4-Phospho-L-aspartate in the cytosol. L-Aspartate-4-semialdehyde:NADP+ oxidoreductase (phosphorylating) (EC 1.2.1.11), encoded by CP022412_2_1019.

norspermidine biosynthesis
- ATP + L-Aspartate <=> ADP + 4-Phospho-L-aspartate in the cytosol. ATP:L-aspartate 4-phosphotransferase (EC 2.7.2.4), encoded by CP022412_2_1277 or CP022412_2_2972.
- Phosphate + NADP + L-Aspartate4-semialdehyde <=> H+ + NADPH + 4-Phospho-L-aspartate in the cytosol. L-Aspartate-4-semialdehyde:NADP+ oxidoreductase (phosphorylating) (EC 1.2.1.11), encoded by CP022412_2_1019.

grixazone biosynthesis
- ATP + L-Aspartate <=> ADP + 4-Phospho-L-aspartate in the cytosol. ATP:L-aspartate 4-phosphotransferase (EC 2.7.2.4), encoded by CP022412_2_1277 or CP022412_2_2972.
- Phosphate + NADP + L-Aspartate4-semialdehyde <=> H+ + NADPH + 4-Phospho-L-aspartate in the cytosol. L-Aspartate-4-semialdehyde:NADP+ oxidoreductase (phosphorylating) (EC 1.2.1.11), encoded by CP022412_2_1019.

L-methionine biosynthesis IV
- ATP + L-Aspartate <=> ADP + 4-Phospho-L-aspartate in the cytosol. ATP:L-aspartate 4-phosphotransferase (EC 2.7.2.4), encoded by CP022412_2_1277 or CP022412_2_2972.
- Phosphate + NADP + L-Aspartate4-semialdehyde <=> H+ + NADPH + 4-Phospho-L-aspartate in the cytosol. L-Aspartate-4-semialdehyde:NADP+ oxidoreductase (phosphorylating) (EC 1.2.1.11), encoded by CP022412_2_1019.

platensimycin biosynthesis
- ATP + L-Aspartate <=> ADP + 4-Phospho-L-aspartate in the cytosol. ATP:L-aspartate 4-phosphotransferase (EC 2.7.2.4), encoded by CP022412_2_1277 or CP022412_2_2972.
- Phosphate + NADP + L-Aspartate4-semialdehyde <=> H+ + NADPH + 4-Phospho-L-aspartate in the cytosol. L-Aspartate-4-semialdehyde:NADP+ oxidoreductase (phosphorylating) (EC 1.2.1.11), encoded by CP022412_2_1019.

cremeomycin biosynthesis
- ATP + L-Aspartate <=> ADP + 4-Phospho-L-aspartate in the cytosol. ATP:L-aspartate 4-phosphotransferase (EC 2.7.2.4), encoded by CP022412_2_1277 or CP022412_2_2972.
- Phosphate + NADP + L-Aspartate4-semialdehyde <=> H+ + NADPH + 4-Phospho-L-aspartate in the cytosol. L-Aspartate-4-semialdehyde:NADP+ oxidoreductase (phosphorylating) (EC 1.2.1.11), encoded by CP022412_2_1019.

L-asparagine biosynthesis I
- ATP + NH3 + L-Aspartate => 2 H+ + AMP + PPi + L-Asparagine in the cytosol. L-Aspartate:ammonia ligase (AMP-forming) (EC 6.3.5.4), encoded by CP022412_2_2816 or CP022412_2_3666.
- H2O + ATP + L-Glutamine + L-Aspartate => 2 H+ + AMP + L-Glutamate + PPi + L-Asparagine in the cytosol. L-aspartate:L-glutamine amido-ligase (AMP-forming) (EC 6.3.5.4), encoded by CP022412_2_2816.

L-asparagine biosynthesis II
- ATP + NH3 + L-Aspartate => 2 H+ + AMP + PPi + L-Asparagine in the cytosol. L-Aspartate:ammonia ligase (AMP-forming) (EC 6.3.5.4), encoded by CP022412_2_2816 or CP022412_2_3666.

PWY-8402
- H2O + L-Asparagine => NH3 + L-Aspartate in the cytosol. L-Asparagine amidohydrolase (EC 3.5.1.38, 3.5.1.1), encoded by CP022412_2_2977.

beta-alanine biosynthesis III
- H+ + L-Aspartate => CO2 + beta-Alanine in the cytosol. L-aspartate 1-carboxy-lyase (beta-alanine-forming) (EC 4.1.1.15), encoded by CP022412_2_1520 or CP022412_2_274.

PWY-8419
- L-Aspartate => NH3 + Fumarate in the cytosol. L-Aspartate ammonia-lyase (EC 4.3.1.1), encoded by CP022412_2_2977 or CP022412_2_377.

dissimilatory sulfate reduction I (to hydrogen sufide))
- ATP + Sulfate <=> PPi + APS in the cytosol. ATP:sulfate adenylyltransferase (EC 2.7.7.4), encoded by CP022412_2_2044 and CP022412_2_2045.
- ATP + Selenate => H+ + PPi + Adenylylselenate in the cytosol. ATP:selenate adenylyltransferase (EC 2.7.7.4), encoded by CP022412_2_2044 and CP022412_2_2045.

sulfite oxidation III
- ATP + Sulfate <=> PPi + APS in the cytosol. ATP:sulfate adenylyltransferase (EC 2.7.7.4), encoded by CP022412_2_2044 and CP022412_2_2045.
- ATP + Selenate => H+ + PPi + Adenylylselenate in the cytosol. ATP:selenate adenylyltransferase (EC 2.7.7.4), encoded by CP022412_2_2044 and CP022412_2_2045.

assimilatory sulfate reduction III
- ATP + Sulfate <=> PPi + APS in the cytosol. ATP:sulfate adenylyltransferase (EC 2.7.7.4), encoded by CP022412_2_2044 and CP022412_2_2045.
- ATP + Selenate => H+ + PPi + Adenylylselenate in the cytosol. ATP:selenate adenylyltransferase (EC 2.7.7.4), encoded by CP022412_2_2044 and CP022412_2_2045.

selenate reduction
- ATP + Sulfate <=> PPi + APS in the cytosol. ATP:sulfate adenylyltransferase (EC 2.7.7.4), encoded by CP022412_2_2044 and CP022412_2_2045.
- ATP + Selenate => H+ + PPi + Adenylylselenate in the cytosol. ATP:selenate adenylyltransferase (EC 2.7.7.4), encoded by CP022412_2_2044 and CP022412_2_2045.

assimilatory sulfate reduction II
- ATP + Sulfate <=> PPi + APS in the cytosol. ATP:sulfate adenylyltransferase (EC 2.7.7.4), encoded by CP022412_2_2044 and CP022412_2_2045.
- ATP + Selenate => H+ + PPi + Adenylylselenate in the cytosol. ATP:selenate adenylyltransferase (EC 2.7.7.4), encoded by CP022412_2_2044 and CP022412_2_2045.

putrescine biosynthesis I
- H+ + L-Arginine => CO2 + Agmatine in the cytosol. L-arginine carboxy-lyase (agmatine-forming) (EC 4.1.1.19), encoded by CP022412_2_898.

spermidine biosynthesis III
- H+ + L-Arginine => CO2 + Agmatine in the cytosol. L-arginine carboxy-lyase (agmatine-forming) (EC 4.1.1.19), encoded by CP022412_2_898.

arginine dependent acid resistance
- H+ + L-Arginine => CO2 + Agmatine in the cytosol. L-arginine carboxy-lyase (agmatine-forming) (EC 4.1.1.19), encoded by CP022412_2_898.

L-arginine degradation III (arginine decarboxylase/agmatinase pathway)
- H+ + L-Arginine => CO2 + Agmatine in the cytosol. L-arginine carboxy-lyase (agmatine-forming) (EC 4.1.1.19), encoded by CP022412_2_898.

D-cycloserine biosynthesis
- Acetyl-CoA + L-Serine => CoA + O-Acetyl-L-serine in the cytosol. acetyl-CoA:L-serine O-acetyltransferase (EC 2.3.1.30), encoded by CP022412_2_759.

L-homophenylalanine biosynthesis
- 2-Oxoglutarate + L-Phenylalanine <=> L-Glutamate + Phenylpyruvate in the cytosol. L-Phenylalanine:2-oxoglutarate aminotransferase (EC 2.6.1.1, 2.6.1.57, 2.6.1.27), encoded by CP022412_2_170 or CP022412_2_2498.

pyruvate fermentation to lactate
- NAD + L-Lactate <=> Pyruvate + H+ + NADH in the cytosol. (S)-Lactate:NAD+ oxidoreductase (EC 1.1.1.27), encoded by CP022412_2_1667.
- NAD + 3-Mercaptolactate <=> H+ + NADH + Mercaptopyruvate in the cytosol. 3-Mercaptolactate:NAD+ oxidoreductase (EC 1.1.1.27), encoded by CP022412_2_1667.

vancomycin resistance I
- NAD + D-Lactate <=> Pyruvate + H+ + NADH in the cytosol. (R)-Lactate:NAD+ oxidoreductase (EC 1.1.1.28), encoded by CP022412_2_3173.

PWY-8274
- NAD + D-Lactate <=> Pyruvate + H+ + NADH in the cytosol. (R)-Lactate:NAD+ oxidoreductase (EC 1.1.1.28), encoded by CP022412_2_3173.

jadomycin biosynthesis
- ATP + H2CO3 + Acetyl-CoA => H+ + ADP + Phosphate + Malonyl-CoA in the cytosol. Acetyl-CoA:carbon-dioxide ligase (ADP-forming) (EC 6.4.1.2), encoded by (CP022412_2_3058 or CP022412_2_3059 or CP022412_2_3277 or CP022412_2_3462 or CP022412_2_3464) and CP022412_2_3289.

glycine biosynthesis IV
- L-Threonine => Acetaldehyde + Glycine in the cytosol. L-threonine acetaldehyde-lyase (glycine-forming) (EC 4.1.2.48, 4.1.2.5), encoded by CP022412_2_3350.
- L-Allothreonine <=> Acetaldehyde + Glycine in the cytosol. L-Allothreonine acetaldehyde-lyase (EC 4.1.2.48, 4.1.2.5), encoded by CP022412_2_3350.

urea degradation I
- ATP + H2CO3 + Urea => H+ + ADP + Phosphate + Allophanate in the cytosol. Urea:carbon-dioxide ligase (ADP-forming) (EC 6.3.4.6), encoded by CP022412_2_3058.
- CO2 + H2O + ATP + Urea => 2 H+ + ADP + Phosphate + Allophanate in the cytosol. Urea carboxylase (EC 6.3.4.6), encoded by CP022412_2_3058.

crotonyl-CoA/ethylmalonyl-CoA/hydroxybutyryl-CoA cycle (engineered)
- L-methylmalonyl-CoA <=> Succinyl-CoA in the cytosol. (R)-Methylmalonyl-CoA CoA-carbonylmutase (EC 5.4.99.2), encoded by CP022412_2_3601.
- L-methylmalonyl-CoA <=> D-methylmalonyl-CoA in the cytosol. Methylmalonyl-CoA epimerase (EC 5.1.99.1), no gene assigned.

alginate biosynthesis II (bacterial)
- H2O + 2 NAD + GDP-mannose <=> 3 H+ + 2 NADH + GDP-D-mannuronate in the cytosol. GDP-D-mannose:NAD+ 6-oxidoreductase (EC 1.1.1.132), encoded by CP022412_2_2647.

GDP-D-rhamnose biosynthesis
- GDP-mannose => H2O + GDP-4-dehydro-D-rhamnose in the cytosol. GDP-mannose 4,6-hydro-lyase (GDP-4-dehydro-6-deoxy-D-mannose-forming) (EC 4.2.1.47), encoded by CP022412_2_2226 or CP022412_2_3627.

GDP-6-deoxy-D-talose biosynthesis
- GDP-mannose => H2O + GDP-4-dehydro-D-rhamnose in the cytosol. GDP-mannose 4,6-hydro-lyase (GDP-4-dehydro-6-deoxy-D-mannose-forming) (EC 4.2.1.47), encoded by CP022412_2_2226 or CP022412_2_3627.

GDP-D-perosamine biosynthesis
- GDP-mannose => H2O + GDP-4-dehydro-D-rhamnose in the cytosol. GDP-mannose 4,6-hydro-lyase (GDP-4-dehydro-6-deoxy-D-mannose-forming) (EC 4.2.1.47), encoded by CP022412_2_2226 or CP022412_2_3627.

GDP-L-colitose biosynthesis
- GDP-mannose => H2O + GDP-4-dehydro-D-rhamnose in the cytosol. GDP-mannose 4,6-hydro-lyase (GDP-4-dehydro-6-deoxy-D-mannose-forming) (EC 4.2.1.47), encoded by CP022412_2_2226 or CP022412_2_3627.